Pathway: Sulfur metabolism - Geobacillus sp. C56-T3
KEGG pathway gct00920
Organism: Geobacillus sp. C56-T3 (Prokaryotes > Bacteria > Bacilli > Geobacillus)
Derived from the reference map by orthology, which does not show that the pathway is active here.
Class: Metabolism > Energy metabolism

Sulfur is an essential element for life and the metabolism of organic sulfur compounds plays an important role in the global sulfur cycle. Sulfur occurs in various oxidation states ranging from +6 in sulfate to -2 in sulfide (H2S). Sulfate reduction can occur in both an energy consuming assimilatory pathway and an energy producing dissimilatory pathway. The assimilatory pathway, which is found in a wide range of organisms, produces reduced sulfur compounds for the biosynthesis of S-containing amino acids and does not lead to direct excretion of sulfide. In the dissimilatory pathway, which is restricted to obligatory anaerobic bacterial and archaeal lineages, sulfate (or sulfur) is the terminal electron acceptor of the respiratory chain producing large quantities of inorganic sulfide. Both pathways start from the activation of sulfate by reaction with ATP to form adenylyl sulfate (APS). In the assimilatory pathway APS is converted to 3'-phosphoadenylyl sulfate (PAPS) and then reduced to sulfite, and sulfite is further reduced to sulfide by the assimilatory sulfite reductase. In the dissimilatory pathway APS is directly reduced to sulfite, and sulfite is further reduced to sulfide by the dissimilatory sulfite reductase. The capacity for oxidation of sulfur is quite widespread among bacteria and archaea, comprising phototrophs and chemolithoautotrophs. The SOX (sulfur-oxidation) system is a well-known sulfur oxidation pathway and is found in both photosynthetic and non-photosynthetic sulfur-oxidizing bacteria. Green sulfur bacteria and purple sulfur bacteria carry out anoxygenic photosynthesis with reduced sulfur compounds such as sulfide and elemental sulfur, as well as thiosulfate (in some species with the SOX system), as the electron donor for photoautotrophic growth. In some chemolithoautotrophic sulfur oxidizers (such as Thiobacillus denitrificans), it has been suggested that dissimilatory sulfur reduction enzymes operate in the reverse direction, forming a sulfur oxidation pathway from sulfite to APS and then to sulfate.

Assimilatory sulfate reduction, sulfate => H2S (module M00176, complete in this genome)
(1) Sulfate <=> Adenylyl sulfate. ATP + Sulfate <=> Diphosphate + Adenylyl sulfate (R00529, EC 2.7.7.4). Catalysed by sulfate adenylyltransferase: GC56T3_3056.
(2) Adenylyl sulfate => 3'-Phosphoadenylyl sulfate. ATP + Adenylyl sulfate <=> ADP + 3'-Phosphoadenylyl sulfate (R00509, EC 2.7.1.25). Catalysed by adenylylsulfate kinase: GC56T3_3057.
(3) 3'-Phosphoadenylyl sulfate => Sulfite. Thioredoxin + 3'-Phosphoadenylyl sulfate <=> Thioredoxin disulfide + Sulfite + Adenosine 3',5'-bisphosphate (R02021, EC 1.8.4.8). Catalysed by phosphoadenosine phosphosulfate reductase: GC56T3_3054.
(4) Sulfite <=> Hydrogen sulfide. Hydrogen sulfide + 3 NADP+ + 3 H2O <=> Sulfite + 3 NADPH + 3 H+ (R00858, EC 1.8.1.2). Catalysed by sulfite reductase (NADPH) flavoprotein alpha-component: GC56T3_2133; sulfite reductase (NADPH) hemoprotein beta-component: GC56T3_2132.

Cysteine biosynthesis, serine => cysteine (module M00021, complete in this genome)
(1) L-Serine => O-Acetyl-L-serine. L-Serine + Acetyl-CoA <=> O-Acetyl-L-serine + CoA (R00586, EC 2.3.1.30). Catalysed by serine O-acetyltransferase: GC56T3_0084.
(2) O-Acetyl-L-serine + Hydrogen sulfide => L-Cysteine. O-Acetyl-L-serine + Hydrogen sulfide <=> L-Cysteine + Acetate (R00897, EC 2.5.1.47). Catalysed by cysteine synthase: GC56T3_0064, GC56T3_1989.

Further reactions
- 3'-Phosphoadenylyl sulfate => Adenylyl sulfate. 3'-Phosphoadenylyl sulfate + H2O <=> Adenylyl sulfate + Orthophosphate (R00508, EC 3.1.3.7). Catalysed by bifunctional oligoribonuclease and PAP phosphatase NrnA: GC56T3_0746.
- O-Succinyl-L-homoserine + Hydrogen sulfide => Succinate + L-Homocysteine. O-Succinyl-L-homoserine + Hydrogen sulfide <=> L-Homocysteine + Succinate (R01288, EC 2.5.1.48). Catalysed by cystathionine gamma-synthase: GC56T3_2679.
- L-Homocysteine => Hydrogen sulfide. L-Homocysteine + H2O <=> Hydrogen sulfide + Ammonia + 2-Oxobutanoate (R01283, EC 4.4.1.2). Catalysed by cystathionine gamma-lyase / homocysteine desulfhydrase: GC56T3_0952.
- Hydrogen sulfide => Polysulfide. n Hydrogen sulfide + n Quinone <=> Polysulfide + n Hydroquinone (R10152, EC 1.8.5.4). Catalysed by sulfide:quinone oxidoreductase: GC56T3_1427.
- Thiosulfate => Sulfite. Thiosulfate + Cyanide ion <=> Sulfite + Thiocyanate (R01931, EC 2.8.1.1). Catalysed by thiosulfate/3-mercaptopyruvate sulfurtransferase: GC56T3_1955.
- L-Homoserine => O-Succinyl-L-homoserine. Succinyl-CoA + L-Homoserine <=> CoA + O-Succinyl-L-homoserine (R01777, EC 2.3.1.46). Catalysed by homoserine O-succinyltransferase/O-acetyltransferase: GC56T3_1752.

Modules complete in this genome
- Cysteine biosynthesis, serine => cysteine (M00021)
- Assimilatory sulfate reduction, sulfate => H2S (M00176)
